Lightreactions in an organism or community that the file does not name (part 33 of 70)
Subsystem of Model Exported from COBRA Toolbox (emilpaulitz/PCM), a genome-scale metabolic model of an organism or community that the file does not name. It holds 7 reactions and 125 genes.

(continued) ATTanz_1_CG10590 and ATTanz_1_CG10730 and ATTanz_1_CG11360 and ATTanz_1_1G15490 and ATTanz_1_1G42390 and ATTanz_1_1G59910 and ATTanz_1_1G70640 and ATTanz_1_2G14190 and ATTanz_1_2G29960 and ATTanz_1_3G30260 and ATTanz_1_4G14150 and ATTanz_1_5G66040 and AtCg00070 and AtCg00080 and AtCg00220 and AtCg00270 and AtCg00300 and AtCg00550 and AtCg00560 and AtCg00570 and AtCg00580 and AtCg00690 and AtCg00700) or (ATTanz_1_CG10040 and ATTanz_1_CG10540 and ATTanz_1_CG11040 and ATTanz_1_CG11250 and ATTanz_1_1G15490 and ATTanz_1_1G42390 and ATTanz_1_1G59910 and ATTanz_1_1G70640 and ATTanz_1_2G14190 and ATTanz_1_2G29960 and ATTanz_1_3G30260 and ATTanz_1_4G14150 and ATTanz_1_5G66040 and AtCg00070 and AtCg00080 and AtCg00220 and AtCg00270 and AtCg00300 and AtCg00550 and AtCg00560 and AtCg00570 and AtCg00580 and AtCg00690 and AtCg00700) or (ATTanz_1_CG10040 and ATTanz_1_CG10540 and ATTanz_1_CG11030 and ATTanz_1_CG11260 and ATTanz_1_1G15490 and ATTanz_1_1G42390 and ATTanz_1_1G59910 and ATTanz_1_1G70640 and ATTanz_1_2G14190 and ATTanz_1_2G29960 and ATTanz_1_3G30260 and ATTanz_1_4G14150 and ATTanz_1_5G66040 and AtCg00070 and AtCg00080 and AtCg00220 and AtCg00270 and AtCg00300 and AtCg00550 and AtCg00560 and AtCg00570 and AtCg00580 and AtCg00690 and AtCg00700) or (ATTanz_1_CG10040 and ATTanz_1_CG10540 and ATTanz_1_CG10940 and ATTanz_1_CG11350 and ATTanz_1_1G15490 and ATTanz_1_1G42390 and ATTanz_1_1G59910 and ATTanz_1_1G70640 and ATTanz_1_2G14190 and ATTanz_1_2G29960 and ATTanz_1_3G30260 and ATTanz_1_4G14150 and ATTanz_1_5G66040 and AtCg00070 and AtCg00080 and AtCg00220 and AtCg00270 and AtCg00300 and AtCg00550 and AtCg00560 and AtCg00570 and AtCg00580 and AtCg00690 and AtCg00700) or (ATTanz_1_CG10040 and ATTanz_1_CG10540 and ATTanz_1_CG10930 and ATTanz_1_CG11360 and ATTanz_1_1G15490 and ATTanz_1_1G42390 and ATTanz_1_1G59910 and ATTanz_1_1G70640 and ATTanz_1_2G14190 and ATTanz_1_2G29960 and ATTanz_1_3G30260 and ATTanz_1_4G14150 and ATTanz_1_5G66040 and AtCg00070 and AtCg00080 and AtCg00220 and AtCg00270 and AtCg00300 and AtCg00550 and AtCg00560 and AtCg00570 and AtCg00580 and AtCg00690 and AtCg00700) or (ATTanz_1_CG10360 and ATTanz_1_CG10430 and ATTanz_1_CG11030 and ATTanz_1_CG11040 and ATTanz_1_1G15490 and ATTanz_1_1G42390 and ATTanz_1_1G59910 and ATTanz_1_1G70640 and ATTanz_1_2G14190 and ATTanz_1_2G29960 and ATTanz_1_3G30260 and ATTanz_1_4G14150 and ATTanz_1_5G66040 and AtCg00070 and AtCg00080 and AtCg00220 and AtCg00270 and AtCg00300 and AtCg00550 and AtCg00560 and AtCg00570 and AtCg00580 and AtCg00690 and AtCg00700) or (ATTanz_1_CG10300 and ATTanz_1_CG10590 and ATTanz_1_CG10940 and ATTanz_1_CG11030 and ATTanz_1_1G15490 and ATTanz_1_1G42390 and ATTanz_1_1G59910 and ATTanz_1_1G70640 and ATTanz_1_2G14190 and ATTanz_1_2G29960 and ATTanz_1_3G30260 and ATTanz_1_4G14150 and ATTanz_1_5G66040 and AtCg00070 and AtCg00080 and AtCg00220 and AtCg00270 and AtCg00300 and AtCg00550 and AtCg00560 and AtCg00570 and AtCg00580 and AtCg00690 and AtCg00700) or (ATTanz_1_CG10300 and ATTanz_1_CG10590 and ATTanz_1_CG10930 and ATTanz_1_CG11040 and ATTanz_1_1G15490 and ATTanz_1_1G42390 and ATTanz_1_1G59910 and ATTanz_1_1G70640 and ATTanz_1_2G14190 and ATTanz_1_2G29960 and ATTanz_1_3G30260 and ATTanz_1_4G14150 and ATTanz_1_5G66040 and AtCg00070 and AtCg00080 and AtCg00220 and AtCg00270 and AtCg00300 and AtCg00550 and AtCg00560 and AtCg00570 and AtCg00580 and AtCg00690 and AtCg00700) or (ATTanz_1_CG10040 and ATTanz_1_CG10430 and ATTanz_1_CG11040 and ATTanz_1_CG11350 and ATTanz_1_1G15490 and ATTanz_1_1G42390 and ATTanz_1_1G59910 and ATTanz_1_1G70640 and ATTanz_1_2G14190 and ATTanz_1_2G29960 and ATTanz_1_3G30260 and ATTanz_1_4G14150 and ATTanz_1_5G66040 and AtCg00070 and AtCg00080 and AtCg00220 and AtCg00270 and AtCg00300 and AtCg00550 and AtCg00560 and AtCg00570 and AtCg00580 and AtCg00690 and AtCg00700) or (ATTanz_1_CG10040 and ATTanz_1_CG10430 and ATTanz_1_CG11030 and ATTanz_1_CG11360 and ATTanz_1_1G15490 and ATTanz_1_1G42390 and ATTanz_1_1G59910 and ATTanz_1_1G70640 and ATTanz_1_2G14190 and ATTanz_1_2G29960 and ATTanz_1_3G30260 and ATTanz_1_4G14150 and ATTanz_1_5G66040 and AtCg00070 and AtCg00080 and AtCg00220 and AtCg00270 and AtCg00300 and AtCg00550 and AtCg00560 and AtCg00570 and AtCg00580 and AtCg00690 and AtCg00700) or (ATTanz_1_CG10040 and ATTanz_1_CG10430 and ATTanz_1_CG10940 and ATTanz_1_CG11450 and ATTanz_1_1G15490 and ATTanz_1_1G42390 and ATTanz_1_1G59910 and ATTanz_1_1G70640 and ATTanz_1_2G14190 and ATTanz_1_2G29960 and ATTanz_1_3G30260 and ATTanz_1_4G14150 and ATTanz_1_5G66040 and AtCg00070 and AtCg00080 and AtCg00220 and AtCg00270 and AtCg00300 and AtCg00550 and AtCg00560 and AtCg00570 and AtCg00580 and AtCg00690 and AtCg00700) or (ATTanz_1_CG10040 and ATTanz_1_CG10430 and ATTanz_1_CG10930 and ATTanz_1_CG11460 and ATTanz_1_1G15490 and ATTanz_1_1G42390 and ATTanz_1_1G59910 and ATTanz_1_1G70640 and ATTanz_1_2G14190 and ATTanz_1_2G29960 and ATTanz_1_3G30260 and ATTanz_1_4G14150 and ATTanz_1_5G66040 and AtCg00070 and AtCg00080 and AtCg00220 and AtCg00270 and AtCg00300 and AtCg00550 and AtCg00560 and AtCg00570 and AtCg00580 and AtCg00690 and AtCg00700) or (ATTanz_1_CG10360 and ATTanz_1_CG10500 and ATTanz_1_CG10730 and ATTanz_1_CG11260 and ATTanz_1_1G15490 and ATTanz_1_1G42390 and ATTanz_1_1G59910 and ATTanz_1_1G70640 and ATTanz_1_2G14190 and ATTanz_1_2G29960 and ATTanz_1_3G30260 and ATTanz_1_4G14150 and ATTanz_1_5G66040 and AtCg00070 and AtCg00080 and AtCg00220 and AtCg00270 and AtCg00300 and AtCg00550 and AtCg00560 and AtCg00570 and AtCg00580 and AtCg00690 and AtCg00700) or (ATTanz_1_CG10190 and ATTanz_1_CG10590 and ATTanz_1_CG11030 and ATTanz_1_CG11040 and ATTanz_1_1G15490 and ATTanz_1_1G42390 and ATTanz_1_1G59910 and ATTanz_1_1G70640 and ATTanz_1_2G14190 and ATTanz_1_2G29960 and ATTanz_1_3G30260 and ATTanz_1_4G14150 and ATTanz_1_5G66040 and AtCg00070 and AtCg00080 and AtCg00220 and AtCg00270 and AtCg00300 and AtCg00550 and AtCg00560 and AtCg00570 and AtCg00580 and AtCg00690 and AtCg00700) or (ATTanz_1_CG10110 and ATTanz_1_CG10430 and ATTanz_1_CG11150 and ATTanz_1_CG11160 and ATTanz_1_1G15490 and ATTanz_1_1G42390 and ATTanz_1_1G59910 and ATTanz_1_1G70640 and ATTanz_1_2G14190 and ATTanz_1_2G29960 and ATTanz_1_3G30260 and ATTanz_1_4G14150 and ATTanz_1_5G66040 and AtCg00070 and AtCg00080 and AtCg00220 and AtCg00270 and AtCg00300 and AtCg00550 and AtCg00560 and AtCg00570 and AtCg00580 and AtCg00690 and AtCg00700) or (ATTanz_1_CG10040 and ATTanz_1_CG10500 and ATTanz_1_CG11150 and ATTanz_1_CG11160 and ATTanz_1_1G15490 and ATTanz_1_1G42390 and ATTanz_1_1G59910 and ATTanz_1_1G70640 and ATTanz_1_2G14190 and ATTanz_1_2G29960 and ATTanz_1_3G30260 and ATTanz_1_4G14150 and ATTanz_1_5G66040 and AtCg00070 and AtCg00080 and AtCg00220 and AtCg00270 and AtCg00300 and AtCg00550 and AtCg00560 and AtCg00570 and AtCg00580 and AtCg00690 and AtCg00700) or (ATTanz_1_CG10360 and ATTanz_1_CG10590 and ATTanz_1_CG10730 and ATTanz_1_CG11160 and ATTanz_1_1G15490 and ATTanz_1_1G42390 and ATTanz_1_1G59910 and ATTanz_1_1G70640 and ATTanz_1_2G14190 and ATTanz_1_2G29960 and ATTanz_1_3G30260 and ATTanz_1_4G14150 and ATTanz_1_5G66040 and AtCg00070 and AtCg00080 and AtCg00220 and AtCg00270 and AtCg00300 and AtCg00550 and AtCg00560 and AtCg00570 and AtCg00580 and AtCg00690 and AtCg00700) or (ATTanz_1_CG10110 and ATTanz_1_CG10540 and ATTanz_1_CG11040 and ATTanz_1_CG11150 and ATTanz_1_1G15490 and ATTanz_1_1G42390 and ATTanz_1_1G59910 and ATTanz_1_1G70640 and ATTanz_1_2G14190 and ATTanz_1_2G29960 and ATTanz_1_3G30260 and ATTanz_1_4G14150 and ATTanz_1_5G66040 and AtCg00070 and AtCg00080 and AtCg00220 and AtCg00270 and AtCg00300 and AtCg00550 and AtCg00560 and AtCg00570 and AtCg00580 and AtCg00690 and AtCg00700) or (ATTanz_1_CG10110 and ATTanz_1_CG10540 and ATTanz_1_CG11030 and ATTanz_1_CG11160 and ATTanz_1_1G15490 and ATTanz_1_1G42390 and ATTanz_1_1G59910 and ATTanz_1_1G70640 and ATTanz_1_2G14190 and ATTanz_1_2G29960 and ATTanz_1_3G30260 and ATTanz_1_4G14150 and ATTanz_1_5G66040 and AtCg00070 and AtCg00080 and AtCg00220 and AtCg00270 and AtCg00300 and AtCg00550 and AtCg00560 and AtCg00570 and AtCg00580 and AtCg00690 and AtCg00700) or (ATTanz_1_CG10110 and ATTanz_1_CG10540 and ATTanz_1_CG10940 and ATTanz_1_CG11250 and ATTanz_1_1G15490 and ATTanz_1_1G42390 and ATTanz_1_1G59910 and ATTanz_1_1G70640 and ATTanz_1_2G14190 and ATTanz_1_2G29960 and ATTanz_1_3G30260 and ATTanz_1_4G14150 and ATTanz_1_5G66040 and AtCg00070 and AtCg00080 and AtCg00220 and AtCg00270 and AtCg00300 and AtCg00550 and AtCg00560 and AtCg00570 and AtCg00580 and AtCg00690 and AtCg00700) or (ATTanz_1_CG10110 and ATTanz_1_CG10540 and ATTanz_1_CG10930 and ATTanz_1_CG11260 and ATTanz_1_1G15490 and ATTanz_1_1G42390 and ATTanz_1_1G59910 and ATTanz_1_1G70640 and ATTanz_1_2G14190 and ATTanz_1_2G29960 and ATTanz_1_3G30260 and ATTanz_1_4G14150 and ATTanz_1_5G66040 and AtCg00070 and AtCg00080 and AtCg00220 and AtCg00270 and AtCg00300 and AtCg00550 and AtCg00560 and AtCg00570 and AtCg00580 and AtCg00690 and AtCg00700) or (ATTanz_1_CG10110 and ATTanz_1_CG10540 and ATTanz_1_CG10730 and ATTanz_1_CG11460 and ATTanz_1_1G15490 and ATTanz_1_1G42390 and ATTanz_1_1G59910 and ATTanz_1_1G70640 and ATTanz_1_2G14190 and ATTanz_1_2G29960 and ATTanz_1_3G30260 and ATTanz_1_4G14150 and ATTanz_1_5G66040 and AtCg00070 and AtCg00080 and AtCg00220 and AtCg00270 and AtCg00300 and AtCg00550 and AtCg00560 and AtCg00570 and AtCg00580 and AtCg00690 and AtCg00700) or (ATTanz_1_CG10110 and ATTanz_1_CG10430 and ATTanz_1_CG10730 and ATTanz_1_CG11570 and ATTanz_1_1G15490 and ATTanz_1_1G42390 and ATTanz_1_1G59910 and ATTanz_1_1G70640 and ATTanz_1_2G14190 and ATTanz_1_2G29960 and ATTanz_1_3G30260 and ATTanz_1_4G14150 and ATTanz_1_5G66040 and AtCg00070 and AtCg00080 and AtCg00220 and AtCg00270 and AtCg00300 and AtCg00550 and AtCg00560 and AtCg00570 and AtCg00580 and AtCg00690 and AtCg00700) or (ATTanz_1_CG10040 and ATTanz_1_CG10500 and ATTanz_1_CG10730 and ATTanz_1_CG11570 and ATTanz_1_1G15490 and ATTanz_1_1G42390 and ATTanz_1_1G59910 and ATTanz_1_1G70640 and ATTanz_1_2G14190 and ATTanz_1_2G29960 and ATTanz_1_3G30260 and ATTanz_1_4G14150 and ATTanz_1_5G66040 and AtCg00070 and AtCg00080 and AtCg00220 and AtCg00270 and AtCg00300 and AtCg00550 and AtCg00560 and AtCg00570 and AtCg00580 and AtCg00690 and AtCg00700) or (ATTanz_1_CG10360 and ATTanz_1_CG10500 and ATTanz_1_CG10940 and ATTanz_1_CG11030 and ATTanz_1_1G15490 and ATTanz_1_1G42390 and ATTanz_1_1G59910 and ATTanz_1_1G70640 and ATTanz_1_2G14190 and ATTanz_1_2G29960 and ATTanz_1_3G30260 and ATTanz_1_4G14150 and ATTanz_1_5G66040 and AtCg00070 and AtCg00080 and AtCg00220 and AtCg00270 and AtCg00300 and AtCg00550 and AtCg00560 and AtCg00570 and AtCg00580 and AtCg00690 and AtCg00700) or (ATTanz_1_CG10360 and ATTanz_1_CG10500 and ATTanz_1_CG10930 and ATTanz_1_CG11040 and ATTanz_1_1G15490 and ATTanz_1_1G42390 and ATTanz_1_1G59910 and ATTanz_1_1G70640 and ATTanz_1_2G14190 and ATTanz_1_2G29960 and ATTanz_1_3G30260 and ATTanz_1_4G14150 and ATTanz_1_5G66040 and AtCg00070 and AtCg00080 and AtCg00220 and AtCg00270 and AtCg00300 and AtCg00550 and AtCg00560 and AtCg00570 and AtCg00580 and AtCg00690 and AtCg00700) or (ATTanz_1_CG10300 and ATTanz_1_CG10540 and ATTanz_1_CG10730 and ATTanz_1_CG11260 and ATTanz_1_1G15490 and ATTanz_1_1G42390 and ATTanz_1_1G59910 and ATTanz_1_1G70640 and ATTanz_1_2G14190 and ATTanz_1_2G29960 and ATTanz_1_3G30260 and ATTanz_1_4G14150 and ATTanz_1_5G66040 and AtCg00070 and AtCg00080 and AtCg00220 and AtCg00270 and AtCg00300 and AtCg00550 and AtCg00560 and AtCg00570 and AtCg00580 and AtCg00690 and AtCg00700) or (ATTanz_1_CG10110 and ATTanz_1_CG10430 and ATTanz_1_CG11040 and ATTanz_1_CG11250 and ATTanz_1_1G15490 and ATTanz_1_1G42390 and ATTanz_1_1G59910 and ATTanz_1_1G70640 and ATTanz_1_2G14190 and ATTanz_1_2G29960 and ATTanz_1_3G30260 and ATTanz_1_4G14150 and ATTanz_1_5G66040 and AtCg00070 and AtCg00080 and AtCg00220 and AtCg00270 and AtCg00300 and AtCg00550 and AtCg00560 and AtCg00570 and AtCg00580 and AtCg00690 and AtCg00700) or (ATTanz_1_CG10110 and ATTanz_1_CG10430 and ATTanz_1_CG11030 and ATTanz_1_CG11260 and ATTanz_1_1G15490 and ATTanz_1_1G42390 and ATTanz_1_1G59910 and ATTanz_1_1G70640 and ATTanz_1_2G14190 and ATTanz_1_2G29960 and ATTanz_1_3G30260 and ATTanz_1_4G14150 and ATTanz_1_5G66040 and AtCg00070 and AtCg00080 and AtCg00220 and AtCg00270 and AtCg00300 and AtCg00550 and AtCg00560 and AtCg00570 and AtCg00580 and AtCg00690 and AtCg00700) or (ATTanz_1_CG10110 and ATTanz_1_CG10430 and ATTanz_1_CG10940 and ATTanz_1_CG11350 and ATTanz_1_1G15490 and ATTanz_1_1G42390 and ATTanz_1_1G59910 and ATTanz_1_1G70640 and ATTanz_1_2G14190 and ATTanz_1_2G29960 and ATTanz_1_3G30260 and ATTanz_1_4G14150 and ATTanz_1_5G66040 and AtCg00070 and AtCg00080 and AtCg00220 and AtCg00270 and AtCg00300 and AtCg00550 and AtCg00560 and AtCg00570 and AtCg00580 and AtCg00690 and AtCg00700) or (ATTanz_1_CG10110 and ATTanz_1_CG10430 and ATTanz_1_CG10930 and ATTanz_1_CG11360 and ATTanz_1_1G15490 and ATTanz_1_1G42390 and ATTanz_1_1G59910 and ATTanz_1_1G70640 and ATTanz_1_2G14190 and ATTanz_1_2G29960 and ATTanz_1_3G30260 and ATTanz_1_4G14150 and ATTanz_1_5G66040 and AtCg00070 and AtCg00080 and AtCg00220 and AtCg00270 and AtCg00300 and AtCg00550 and AtCg00560 and AtCg00570 and AtCg00580 and AtCg00690 and AtCg00700) or (ATTanz_1_CG10040 and ATTanz_1_CG10500 and ATTanz_1_CG11040 and ATTanz_1_CG11250 and ATTanz_1_1G15490 and ATTanz_1_1G42390 and ATTanz_1_1G59910 and ATTanz_1_1G70640 and ATTanz_1_2G14190 and ATTanz_1_2G29960 and ATTanz_1_3G30260 and ATTanz_1_4G14150 and ATTanz_1_5G66040 and AtCg00070 and AtCg00080 and AtCg00220 and AtCg00270 and AtCg00300 and AtCg00550 and AtCg00560 and AtCg00570 and AtCg00580 and AtCg00690 and AtCg00700) or (ATTanz_1_CG10040 and ATTanz_1_CG10500 and ATTanz_1_CG11030 and ATTanz_1_CG11260 and ATTanz_1_1G15490 and ATTanz_1_1G42390 and ATTanz_1_1G59910 and ATTanz_1_1G70640 and ATTanz_1_2G14190 and ATTanz_1_2G29960 and ATTanz_1_3G30260 and ATTanz_1_4G14150 and ATTanz_1_5G66040 and AtCg00070 and AtCg00080 and AtCg00220 and AtCg00270 and AtCg00300 and AtCg00550 and AtCg00560 and AtCg00570 and AtCg00580 and AtCg00690 and AtCg00700) or (ATTanz_1_CG10040 and ATTanz_1_CG10500 and ATTanz_1_CG10940 and ATTanz_1_CG11350 and ATTanz_1_1G15490 and ATTanz_1_1G42390 and ATTanz_1_1G59910 and ATTanz_1_1G70640 and ATTanz_1_2G14190 and ATTanz_1_2G29960 and ATTanz_1_3G30260 and ATTanz_1_4G14150 and ATTanz_1_5G66040 and AtCg00070 and AtCg00080 and AtCg00220 and AtCg00270 and AtCg00300 and AtCg00550 and AtCg00560 and AtCg00570 and AtCg00580 and AtCg00690 and AtCg00700) or (ATTanz_1_CG10040 and ATTanz_1_CG10500 and ATTanz_1_CG10930 and ATTanz_1_CG11360 and ATTanz_1_1G15490 and ATTanz_1_1G42390 and ATTanz_1_1G59910 and ATTanz_1_1G70640 and ATTanz_1_2G14190 and ATTanz_1_2G29960 and ATTanz_1_3G30260 and ATTanz_1_4G14150 and ATTanz_1_5G66040 and AtCg00070 and AtCg00080 and AtCg00220 and AtCg00270 and AtCg00300 and AtCg00550 and AtCg00560 and AtCg00570 and AtCg00580 and AtCg00690 and AtCg00700) or (ATTanz_1_CG10360 and ATTanz_1_CG10590 and ATTanz_1_CG10930 and ATTanz_1_CG10940 and ATTanz_1_1G15490 and ATTanz_1_1G42390 and ATTanz_1_1G59910 and ATTanz_1_1G70640 and ATTanz_1_2G14190 and ATTanz_1_2G29960 and ATTanz_1_3G30260 and ATTanz_1_4G14150 and ATTanz_1_5G66040 and AtCg00070 and AtCg00080 and AtCg00220 and AtCg00270 and AtCg00300 and AtCg00550 and AtCg00560 and AtCg00570 and AtCg00580 and AtCg00690 and AtCg00700) or (ATTanz_1_CG10300 and ATTanz_1_CG10430 and ATTanz_1_CG10940 and ATTanz_1_CG11150 and ATTanz_1_1G15490 and ATTanz_1_1G42390 and ATTanz_1_1G59910 and ATTanz_1_1G70640 and ATTanz_1_2G14190 and ATTanz_1_2G29960 and ATTanz_1_3G30260 and ATTanz_1_4G14150 and ATTanz_1_5G66040 and AtCg00070 and AtCg00080 and AtCg00220 and AtCg00270 and AtCg00300 and AtCg00550 and AtCg00560 and AtCg00570 and AtCg00580 and AtCg00690 and AtCg00700) or (ATTanz_1_CG10300 and ATTanz_1_CG10430 and ATTanz_1_CG10930 and ATTanz_1_CG11160 and ATTanz_1_1G15490 and ATTanz_1_1G42390 and ATTanz_1_1G59910 and ATTanz_1_1G70640 and ATTanz_1_2G14190 and ATTanz_1_2G29960 and ATTanz_1_3G30260 and ATTanz_1_4G14150 and ATTanz_1_5G66040 and AtCg00070 and AtCg00080 and AtCg00220 and AtCg00270 and AtCg00300 and AtCg00550 and AtCg00560 and AtCg00570 and AtCg00580 and AtCg00690 and AtCg00700) or (ATTanz_1_CG10300 and ATTanz_1_CG10430 and ATTanz_1_CG10730 and ATTanz_1_CG11360 and ATTanz_1_1G15490 and ATTanz_1_1G42390 and ATTanz_1_1G59910 and ATTanz_1_1G70640 and ATTanz_1_2G14190 and ATTanz_1_2G29960 and ATTanz_1_3G30260 and ATTanz_1_4G14150 and ATTanz_1_5G66040 and AtCg00070 and AtCg00080 and AtCg00220 and AtCg00270 and AtCg00300 and AtCg00550 and AtCg00560 and AtCg00570 and AtCg00580 and AtCg00690 and AtCg00700) or (ATTanz_1_CG10190 and ATTanz_1_CG10540 and ATTanz_1_CG10940 and ATTanz_1_CG11150 and ATTanz_1_1G15490 and ATTanz_1_1G42390 and ATTanz_1_1G59910 and ATTanz_1_1G70640 and ATTanz_1_2G14190 and ATTanz_1_2G29960 and ATTanz_1_3G30260 and ATTanz_1_4G14150 and ATTanz_1_5G66040 and AtCg00070 and AtCg00080 and AtCg00220 and AtCg00270 and AtCg00300 and AtCg00550 and AtCg00560 and AtCg00570 and AtCg00580 and AtCg00690 and AtCg00700) or (ATTanz_1_CG10190 and ATTanz_1_CG10540 and ATTanz_1_CG10930 and ATTanz_1_CG11160 and ATTanz_1_1G15490 and ATTanz_1_1G42390 and ATTanz_1_1G59910 and ATTanz_1_1G70640 and ATTanz_1_2G14190 and ATTanz_1_2G29960 and ATTanz_1_3G30260 and ATTanz_1_4G14150 and ATTanz_1_5G66040 and AtCg00070 and AtCg00080 and AtCg00220 and AtCg00270 and AtCg00300 and AtCg00550 and AtCg00560 and AtCg00570 and AtCg00580 and AtCg00690 and AtCg00700) or (ATTanz_1_CG10190 and ATTanz_1_CG10540 and ATTanz_1_CG10730 and ATTanz_1_CG11360 and ATTanz_1_1G15490 and ATTanz_1_1G42390 and ATTanz_1_1G59910 and ATTanz_1_1G70640 and ATTanz_1_2G14190 and ATTanz_1_2G29960 and ATTanz_1_3G30260 and ATTanz_1_4G14150 and ATTanz_1_5G66040 and AtCg00070 and AtCg00080 and AtCg00220 and AtCg00270 and AtCg00300 and AtCg00550 and AtCg00560 and AtCg00570 and AtCg00580 and AtCg00690 and AtCg00700) or (ATTanz_1_CG10040 and ATTanz_1_CG10590 and ATTanz_1_CG11040 and ATTanz_1_CG11150 and ATTanz_1_1G15490 and ATTanz_1_1G42390 and ATTanz_1_1G59910 and ATTanz_1_1G70640 and ATTanz_1_2G14190 and ATTanz_1_2G29960 and ATTanz_1_3G30260 and ATTanz_1_4G14150 and ATTanz_1_5G66040 and AtCg00070 and AtCg00080 and AtCg00220 and AtCg00270 and AtCg00300 and AtCg00550 and AtCg00560 and AtCg00570 and AtCg00580 and AtCg00690 and AtCg00700) or (ATTanz_1_CG10040 and ATTanz_1_CG10590 and ATTanz_1_CG11030 and ATTanz_1_CG11160 and ATTanz_1_1G15490 and ATTanz_1_1G42390 and ATTanz_1_1G59910 and ATTanz_1_1G70640 and ATTanz_1_2G14190 and ATTanz_1_2G29960 and ATTanz_1_3G30260 and ATTanz_1_4G14150 and ATTanz_1_5G66040 and AtCg00070 and AtCg00080 and AtCg00220 and AtCg00270 and AtCg00300 and AtCg00550 and AtCg00560 and AtCg00570 and AtCg00580 and AtCg00690 and AtCg00700) or (ATTanz_1_CG10040 and ATTanz_1_CG10590 and ATTanz_1_CG10940 and ATTanz_1_CG11250 and ATTanz_1_1G15490 and ATTanz_1_1G42390 and ATTanz_1_1G59910 and ATTanz_1_1G70640 and ATTanz_1_2G14190 and ATTanz_1_2G29960 and ATTanz_1_3G30260 and ATTanz_1_4G14150 and ATTanz_1_5G66040 and AtCg00070 and AtCg00080 and AtCg00220 and AtCg00270 and AtCg00300 and AtCg00550 and AtCg00560 and AtCg00570 and AtCg00580 and AtCg00690 and AtCg00700) or (ATTanz_1_CG10040 and ATTanz_1_CG10590 and ATTanz_1_CG10930 and ATTanz_1_CG11260 and ATTanz_1_1G15490 and ATTanz_1_1G42390 and ATTanz_1_1G59910 and ATTanz_1_1G70640 and ATTanz_1_2G14190 and ATTanz_1_2G29960 and ATTanz_1_3G30260 and ATTanz_1_4G14150 and ATTanz_1_5G66040 and AtCg00070 and AtCg00080 and AtCg00220 and AtCg00270 and AtCg00300 and AtCg00550 and AtCg00560 and AtCg00570 and AtCg00580 and AtCg00690 and AtCg00700) or (ATTanz_1_CG10040 and ATTanz_1_CG10590 and ATTanz_1_CG10730 and ATTanz_1_CG11460 and ATTanz_1_1G15490 and ATTanz_1_1G42390 and ATTanz_1_1G59910 and ATTanz_1_1G70640 and ATTanz_1_2G14190 and ATTanz_1_2G29960 and ATTanz_1_3G30260 and ATTanz_1_4G14150 and ATTanz_1_5G66040 and AtCg00070 and AtCg00080 and AtCg00220 and AtCg00270 and AtCg00300 and AtCg00550 and AtCg00560 and AtCg00570 and AtCg00580 and AtCg00690 and AtCg00700) or (ATTanz_1_CG10300 and ATTanz_1_CG10540 and ATTanz_1_CG10940 and ATTanz_1_CG11030 and ATTanz_1_1G15490 and ATTanz_1_1G42390 and ATTanz_1_1G59910 and ATTanz_1_1G70640 and ATTanz_1_2G14190 and ATTanz_1_2G29960 and ATTanz_1_3G30260 and ATTanz_1_4G14150 and ATTanz_1_5G66040 and AtCg00070 and AtCg00080 and AtCg00220 and AtCg00270 and AtCg00300 and AtCg00550 and AtCg00560 and AtCg00570 and AtCg00580 and AtCg00690 and AtCg00700) or (ATTanz_1_CG10300 and ATTanz_1_CG10540 and ATTanz_1_CG10930 and ATTanz_1_CG11040 and ATTanz_1_1G15490 and ATTanz_1_1G42390 and ATTanz_1_1G59910 and ATTanz_1_1G70640 and ATTanz_1_2G14190 and ATTanz_1_2G29960 and ATTanz_1_3G30260 and ATTanz_1_4G14150 and ATTanz_1_5G66040 and AtCg00070 and AtCg00080 and AtCg00220 and AtCg00270 and AtCg00300 and AtCg00550 and AtCg00560 and AtCg00570 and AtCg00580 and AtCg00690 and AtCg00700) or (ATTanz_1_CG10190 and ATTanz_1_CG10430 and ATTanz_1_CG11040 and ATTanz_1_CG11150 and ATTanz_1_1G15490 and ATTanz_1_1G42390 and ATTanz_1_1G59910 and ATTanz_1_1G70640 and ATTanz_1_2G14190 and ATTanz_1_2G29960 and ATTanz_1_3G30260 and ATTanz_1_4G14150 and ATTanz_1_5G66040 and AtCg00070 and AtCg00080 and AtCg00220 and AtCg00270 and AtCg00300 and AtCg00550 and AtCg00560 and AtCg00570 and AtCg00580 and AtCg00690 and AtCg00700) or (ATTanz_1_CG10190 and ATTanz_1_CG10430 and ATTanz_1_CG11030 and ATTanz_1_CG11160 and ATTanz_1_1G15490 and ATTanz_1_1G42390 and ATTanz_1_1G59910 and ATTanz_1_1G70640 and ATTanz_1_2G14190 and ATTanz_1_2G29960 and ATTanz_1_3G30260 and ATTanz_1_4G14150 and ATTanz_1_5G66040 and AtCg00070 and AtCg00080 and AtCg00220 and AtCg00270 and AtCg00300 and AtCg00550 and AtCg00560 and AtCg00570 and AtCg00580 and AtCg00690 and AtCg00700) or (ATTanz_1_CG10190 and ATTanz_1_CG10430 and ATTanz_1_CG10940 and ATTanz_1_CG11250 and ATTanz_1_1G15490 and ATTanz_1_1G42390 and ATTanz_1_1G59910 and ATTanz_1_1G70640 and ATTanz_1_2G14190 and ATTanz_1_2G29960 and ATTanz_1_3G30260 and ATTanz_1_4G14150 and ATTanz_1_5G66040 and AtCg00070 and AtCg00080 and AtCg00220 and AtCg00270 and AtCg00300 and AtCg00550 and AtCg00560 and AtCg00570 and AtCg00580 and AtCg00690 and AtCg00700) or (ATTanz_1_CG10190 and ATTanz_1_CG10430 and ATTanz_1_CG10930 and ATTanz_1_CG11260 and ATTanz_1_1G15490 and ATTanz_1_1G42390 and ATTanz_1_1G59910 and ATTanz_1_1G70640 and ATTanz_1_2G14190 and ATTanz_1_2G29960 and ATTanz_1_3G30260 and ATTanz_1_4G14150 and ATTanz_1_5G66040 and AtCg00070 and AtCg00080 and AtCg00220 and AtCg00270 and AtCg00300 and AtCg00550 and AtCg00560 and AtCg00570 and AtCg00580 and AtCg00690 and AtCg00700) or (ATTanz_1_CG10190 and ATTanz_1_CG10430 and ATTanz_1_CG10730 and ATTanz_1_CG11460 and ATTanz_1_1G15490 and ATTanz_1_1G42390 and ATTanz_1_1G59910 and ATTanz_1_1G70640 and ATTanz_1_2G14190 and ATTanz_1_2G29960 and ATTanz_1_3G30260 and ATTanz_1_4G14150 and ATTanz_1_5G66040 and AtCg00070 and AtCg00080 and AtCg00220 and AtCg00270 and AtCg00300 and AtCg00550 and AtCg00560 and AtCg00570 and AtCg00580 and AtCg00690 and AtCg00700) or (ATTanz_1_CG10300 and ATTanz_1_CG10430 and ATTanz_1_CG11030 and ATTanz_1_CG11040 and ATTanz_1_1G15490 and ATTanz_1_1G42390 and ATTanz_1_1G59910 and ATTanz_1_1G70640 and ATTanz_1_2G14190 and ATTanz_1_2G29960 and ATTanz_1_3G30260 and ATTanz_1_4G14150 and ATTanz_1_5G66040 and AtCg00070 and AtCg00080 and AtCg00220 and AtCg00270 and AtCg00300 and AtCg00550 and AtCg00560 and AtCg00570 and AtCg00580 and AtCg00690 and AtCg00700) or (ATTanz_1_CG10190 and ATTanz_1_CG10540 and ATTanz_1_CG11030 and ATTanz_1_CG11040 and ATTanz_1_1G15490 and ATTanz_1_1G42390 and ATTanz_1_1G59910 and ATTanz_1_1G70640 and ATTanz_1_2G14190 and ATTanz_1_2G29960 and ATTanz_1_3G30260 and ATTanz_1_4G14150 and ATTanz_1_5G66040 and AtCg00070 and AtCg00080 and AtCg00220 and AtCg00270 and AtCg00300 and AtCg00550 and AtCg00560 and AtCg00570 and AtCg00580 and AtCg00690 and AtCg00700) or (ATTanz_1_CG10110 and ATTanz_1_CG10500 and ATTanz_1_CG11040 and ATTanz_1_CG11150 and ATTanz_1_1G15490 and ATTanz_1_1G42390 and ATTanz_1_1G59910 and ATTanz_1_1G70640 and ATTanz_1_2G14190 and ATTanz_1_2G29960 and ATTanz_1_3G30260 and ATTanz_1_4G14150 and ATTanz_1_5G66040 and AtCg00070 and AtCg00080 and AtCg00220 and AtCg00270 and AtCg00300 and AtCg00550 and AtCg00560 and AtCg00570 and AtCg00580 and AtCg00690 and AtCg00700) or (ATTanz_1_CG10110 and ATTanz_1_CG10500 and ATTanz_1_CG11030 and ATTanz_1_CG11160 and ATTanz_1_1G15490 and ATTanz_1_1G42390 and ATTanz_1_1G59910 and ATTanz_1_1G70640 and ATTanz_1_2G14190 and ATTanz_1_2G29960 and ATTanz_1_3G30260 and ATTanz_1_4G14150 and ATTanz_1_5G66040 and AtCg00070 and AtCg00080 and AtCg00220 and AtCg00270 and AtCg00300 and AtCg00550 and AtCg00560 and AtCg00570 and AtCg00580 and AtCg00690 and AtCg00700) or (ATTanz_1_CG10110 and ATTanz_1_CG10500 and ATTanz_1_CG10940 and ATTanz_1_CG11250 and ATTanz_1_1G15490 and ATTanz_1_1G42390 and ATTanz_1_1G59910 and ATTanz_1_1G70640 and ATTanz_1_2G14190 and ATTanz_1_2G29960 and ATTanz_1_3G30260 and ATTanz_1_4G14150 and ATTanz_1_5G66040 and AtCg00070 and AtCg00080 and AtCg00220 and AtCg00270 and AtCg00300 and AtCg00550 and AtCg00560 and AtCg00570 and AtCg00580 and AtCg00690 and AtCg00700) or (ATTanz_1_CG10110 and ATTanz_1_CG10500 and ATTanz_1_CG10930 and ATTanz_1_CG11260 and ATTanz_1_1G15490 and ATTanz_1_1G42390 and ATTanz_1_1G59910 and ATTanz_1_1G70640 and ATTanz_1_2G14190 and ATTanz_1_2G29960 and ATTanz_1_3G30260 and ATTanz_1_4G14150 and ATTanz_1_5G66040 and AtCg00070 and AtCg00080 and AtCg00220 and AtCg00270 and AtCg00300 and AtCg00550 and AtCg00560 and AtCg00570 and AtCg00580 and AtCg00690 and AtCg00700) or (ATTanz_1_CG10110 and ATTanz_1_CG10500 and ATTanz_1_CG10730 and ATTanz_1_CG11460 and ATTanz_1_1G15490 and ATTanz_1_1G42390 and ATTanz_1_1G59910 and ATTanz_1_1G70640 and ATTanz_1_2G14190 and ATTanz_1_2G29960 and ATTanz_1_3G30260 and ATTanz_1_4G14150 and ATTanz_1_5G66040 and AtCg00070 and AtCg00080 and AtCg00220 and AtCg00270 and AtCg00300 and AtCg00550 and AtCg00560 and AtCg00570 and AtCg00580 and AtCg00690 and AtCg00700) or (ATTanz_1_CG10360 and ATTanz_1_CG10540 and ATTanz_1_CG10730 and ATTanz_1_CG11160 and ATTanz_1_1G15490 and ATTanz_1_1G42390 and ATTanz_1_1G59910 and ATTanz_1_1G70640 and ATTanz_1_2G14190 and ATTanz_1_2G29960 and ATTanz_1_3G30260 and ATTanz_1_4G14150 and ATTanz_1_5G66040 and AtCg00070 and AtCg00080 and AtCg00220 and AtCg00270 and AtCg00300 and AtCg00550 and AtCg00560 and AtCg00570 and AtCg00580 and AtCg00690 and AtCg00700) or (ATTanz_1_CG10300 and ATTanz_1_CG10500 and ATTanz_1_CG10730 and ATTanz_1_CG11260 and ATTanz_1_1G15490 and ATTanz_1_1G42390 and ATTanz_1_1G59910 and ATTanz_1_1G70640 and ATTanz_1_2G14190 and ATTanz_1_2G29960 and ATTanz_1_3G30260 and ATTanz_1_4G14150 and ATTanz_1_5G66040 and AtCg00070 and AtCg00080 and AtCg00220 and AtCg00270 and AtCg00300 and AtCg00550 and AtCg00560 and AtCg00570 and AtCg00580 and AtCg00690 and AtCg00700) or (ATTanz_1_CG10110 and ATTanz_1_CG10590 and ATTanz_1_CG10940 and ATTanz_1_CG11150 and ATTanz_1_1G15490 and ATTanz_1_1G42390 and ATTanz_1_1G59910 and ATTanz_1_1G70640 and ATTanz_1_2G14190 and ATTanz_1_2G29960 and ATTanz_1_3G30260 and ATTanz_1_4G14150 and ATTanz_1_5G66040 and AtCg00070 and AtCg00080 and AtCg00220 and AtCg00270 and AtCg00300 and AtCg00550 and AtCg00560 and AtCg00570 and AtCg00580 and AtCg00690 and AtCg00700) or (ATTanz_1_CG10110 and ATTanz_1_CG10590 and ATTanz_1_CG10930 and ATTanz_1_CG11160 and ATTanz_1_1G15490 and ATTanz_1_1G42390 and ATTanz_1_1G59910 and ATTanz_1_1G70640 and ATTanz_1_2G14190 and ATTanz_1_2G29960 and ATTanz_1_3G30260 and ATTanz_1_4G14150 and ATTanz_1_5G66040 and AtCg00070 and AtCg00080 and AtCg00220 and AtCg00270 and AtCg00300 and AtCg00550 and AtCg00560 and AtCg00570 and AtCg00580 and AtCg00690 and AtCg00700) or (ATTanz_1_CG10110 and ATTanz_1_CG10590 and ATTanz_1_CG10730 and ATTanz_1_CG11360 and ATTanz_1_1G15490 and ATTanz_1_1G42390 and ATTanz_1_1G59910 and ATTanz_1_1G70640 and ATTanz_1_2G14190 and ATTanz_1_2G29960 and ATTanz_1_3G30260 and ATTanz_1_4G14150 and ATTanz_1_5G66040 and AtCg00070 and AtCg00080 and AtCg00220 and AtCg00270 and AtCg00300 and AtCg00550 and AtCg00560 and AtCg00570 and AtCg00580 and AtCg00690 and AtCg00700) or (ATTanz_1_CG10360 and ATTanz_1_CG10430 and ATTanz_1_CG10730 and ATTanz_1_CG11260 and ATTanz_1_1G15490 and ATTanz_1_1G42390 and ATTanz_1_1G59910 and ATTanz_1_1G70640 and ATTanz_1_2G14190 and ATTanz_1_2G29960 and ATTanz_1_3G30260 and ATTanz_1_4G14150 and ATTanz_1_5G66040 and AtCg00070 and AtCg00080 and AtCg00220 and AtCg00270 and AtCg00300 and AtCg00550 and AtCg00560 and AtCg00570 and AtCg00580 and AtCg00690 and AtCg00700) or (ATTanz_1_CG10300 and ATTanz_1_CG10590 and ATTanz_1_CG10730 and ATTanz_1_CG11160 and ATTanz_1_1G15490 and ATTanz_1_1G42390 and ATTanz_1_1G59910 and ATTanz_1_1G70640 and ATTanz_1_2G14190 and ATTanz_1_2G29960 and ATTanz_1_3G30260 and ATTanz_1_4G14150 and ATTanz_1_5G66040 and AtCg00070 and AtCg00080 and AtCg00220 and AtCg00270 and AtCg00300 and AtCg00550 and AtCg00560 and AtCg00570 and AtCg00580 and AtCg00690 and AtCg00700) or (ATTanz_1_CG10190 and ATTanz_1_CG10500 and ATTanz_1_CG10940 and ATTanz_1_CG11150 and ATTanz_1_1G15490 and ATTanz_1_1G42390 and ATTanz_1_1G59910 and ATTanz_1_1G70640 and ATTanz_1_2G14190 and ATTanz_1_2G29960 and ATTanz_1_3G30260 and ATTanz_1_4G14150 and ATTanz_1_5G66040 and AtCg00070 and AtCg00080 and AtCg00220 and AtCg00270 and AtCg00300 and AtCg00550 and AtCg00560 and AtCg00570 and AtCg00580 and AtCg00690 and AtCg00700) or (ATTanz_1_CG10190 and ATTanz_1_CG10500 and ATTanz_1_CG10930 and ATTanz_1_CG11160 and ATTanz_1_1G15490 and ATTanz_1_1G42390 and ATTanz_1_1G59910 and ATTanz_1_1G70640 and ATTanz_1_2G14190 and ATTanz_1_2G29960 and ATTanz_1_3G30260 and ATTanz_1_4G14150 and ATTanz_1_5G66040 and AtCg00070 and AtCg00080 and AtCg00220 and AtCg00270 and AtCg00300 and AtCg00550 and AtCg00560 and AtCg00570 and AtCg00580 and AtCg00690 and AtCg00700) or (ATTanz_1_CG10190 and ATTanz_1_CG10500 and